AGORA2 Lactobacillus gasseri 202 4: O-glycan degradation
Organism: Lactobacillus gasseri 202 4
5 reactions and 2 genes.
Reactions are grouped by the subsystem they have in other AGORA2 strains.

1. GD1b synthase (GD1BS)
   CMP-N-acetyl-beta-neuraminate(2-) + ganglioside GM1 ⇌ CMP + GD1b + proton  (cytoplasm)
   Genes: HMPREF0890_RS00410

2. GD2 synthase (GD2S)
   N-Acetyl-D-galactosaminyl-1,4-beta-N-acetylneuraminyl-2,3-alpha-D- galactosyl-1,4-beta-D-glucosylceramide + CMP-N-acetyl-beta-neuraminate(2-) ⇌ CMP + GD2 + proton  (cytoplasm)
   Genes: HMPREF0890_RS00410

3. GQ1 synthase (GQ1S)
   CMP-N-acetyl-beta-neuraminate(2-) + GT1a ⇌ CMP + GQ1 + proton  (cytoplasm)
   Genes: HMPREF0890_RS00410

4. GT1b synthase (GT1BS)
   CMP-N-acetyl-beta-neuraminate(2-) + N-acetylneuraminosyl-D-galactosyl-N-acetyl-D-galactosaminyl-(N-acetylneuraminosyl)-D-galactosyl-D-glucosylceramide dianion ⇌ CMP + GT1b + proton  (cytoplasm)
   Genes: HMPREF0890_RS00410

5. Sialidase, Cytosol (Neu2) (NEU23)
   GT1b + Water → N-acetylneuraminate + GD1b  (cytoplasm)
   Genes: WP_003651182.1

Genes: HMPREF0890_RS00410, WP_003651182.1